Two-component system - Streptococcus suis SC070731 (serotype 2)
KEGG pathway ssus02020
Organism: Streptococcus suis SC070731 (serotype 2) (Prokaryotes > Bacteria > Bacilli > Streptococcus)
The steps and any description are KEGG's general ones. This genome's genes are matched to them by orthology.
Class: Environmental Information Processing > Signal transduction

Two-component signal transduction systems enable bacteria to sense, respond, and adapt to changes in their environment or in their intracellular state. Each two-component system consists of a sensor protein-histidine kinase (HK) and a response regulator (RR). In the prototypical two-component pathway, the sensor HK phosphorylates its own conserved His residue in response to a signal(s) in the environment. Subsequently, the phosphoryl group of HK is transferred onto a specific Asp residue on the RR. The activated RR can then effect changes in cellular physiology, often by regulating gene expression. Two-component pathways thus often enable cells to sense and respond to stimuli by inducing changes in transcription.

[Interactions and regulation (reference wiring, genes placed by orthology)]
- Bacitracin/Ramoplanin A2/Vancomycin is linked to NJAUSS_0398 [liaS] (relation type not given).
- NJAUSS_0398 [liaS] activates NJAUSS_0399 [liaR] by phosphorylation.
- NJAUSS_0399 [liaR] induces expression of NJAUSS_0398 [liaS] and NJAUSS_0399 [liaR].
- NJAUSS_1558 [desK] activates NJAUSS_1557 [desR] by phosphorylation.
- NJAUSS_1252 [vicK] activates NJAUSS_1253 [vicR] by phosphorylation.
- Bacitracin is linked to the complex of NJAUSS_1470 [braE]/NJAUSS_0913 [braE] + NJAUSS_1471 [braD]/NJAUSS_0914 [braD] (relation type not given).
- NJAUSS_1017 [ciaH] inhibits NJAUSS_1018 [ciaR].
- NJAUSS_1018 [ciaR] induces expression of NJAUSS_1018 [ciaR] and NJAUSS_1017 [ciaH].
- NJAUSS_1535 [ihk] activates NJAUSS_1536 [irr] by phosphorylation.
- NJAUSS_0608 [nisK] activates NJAUSS_0607 [nisR] by phosphorylation.
- NJAUSS_0607 [nisR] induces expression of NJAUSS_0612 [lanB], NJAUSS_0614 [lanC], NJAUSS_0613 [nisT], NJAUSS_0606 [nisP], NJAUSS_0608 [nisK], NJAUSS_0607 [nisR], NJAUSS_0918 [nisI]/NJAUSS_0615 [nisI], NJAUSS_0609 [nisF], NJAUSS_0610 [nisE] and NJAUSS_0611 [nisG].
- NJAUSS_1759 [yesM] activates NJAUSS_1758 [yesN] by phosphorylation.
- NJAUSS_1470 [braE]/NJAUSS_0913 [braE] activates NJAUSS_0909 [braS]/NJAUSS_1472 [braS].
- NJAUSS_0909 [braS]/NJAUSS_1472 [braS] activates NJAUSS_1473 [braR]/NJAUSS_0910 [braR] by phosphorylation.
- NJAUSS_1473 [braR]/NJAUSS_0910 [braR] induces expression of NJAUSS_1471 [braD]/NJAUSS_0914 [braD] and NJAUSS_1470 [braE]/NJAUSS_0913 [braE].

[Genes]
- NJAUSS_1026: phosphate ABC transporter periplasmic protein [K02040]
- NJAUSS_2010: trypsin-like serine protease [K04771; EC 3.4.21.107]
- NJAUSS_1252: Signal transduction histidine kinase [K07652; EC 2.7.13.3]
- NJAUSS_1253: response regulator [K07668]
- NJAUSS_0001: chromosomal replication initiation protein [K02313]
- NJAUSS_1470: ABC transporter permease [K19084]
- NJAUSS_0913: peptide ABC transporter permease [K19084]
- NJAUSS_1471: peptide ABC transporter ATPase [K19083]
- NJAUSS_0914: peptide ABC transporter ATPase [K19083]
- NJAUSS_0909: Signal transduction histidine kinase [K19081; EC 2.7.13.3]
- NJAUSS_1472: Signal transduction histidine kinase [K19081; EC 2.7.13.3]
- NJAUSS_1473: response regulator [K19082]
- NJAUSS_0910: response regulator [K19082]
- NJAUSS_0700: D-alanine--poly(phosphoribitol) ligase subunit 1 [K03367; EC 6.1.1.13]
- NJAUSS_0701: D-alanine export protein [K03739]
- NJAUSS_0702: D-alanine--poly(phosphoribitol) ligase subunit 2 [K14188; EC 6.1.1.13]
- NJAUSS_0703: Protein dltD [K03740]
- NJAUSS_1017: Signal transduction histidine kinase [K14982; EC 2.7.13.3]
- NJAUSS_1018: response regulator [K14983]
- NJAUSS_0796: D-alanyl-D-alanine carboxypeptidase [K07260; EC 3.4.17.14]
- NJAUSS_1535: two-component sensor [K18986; EC 2.7.13.3]
- NJAUSS_1536: two-component regulator [K18987]
- NJAUSS_0608: Nisin biosynthesis sensor protein NisK [K20487; EC 2.7.13.3]
- NJAUSS_0607: Nisin biosynthesis regulatory protein NisR [K20488]
- NJAUSS_0612: Nisin biosynthesis protein nisB [K20483; EC 3.13.2.4]
- NJAUSS_0614: Nisin biosynthesis protein nisC [K20484; EC 3.13.2.4]
- NJAUSS_0613: Nisin transport ATP-binding protein NisT [K20485]
- NJAUSS_0606: Epidermin leader peptide-processing serine protease epiP [K20486; EC 3.4.21.-]
- NJAUSS_0918: Nisin immunity protein [K20489]
- NJAUSS_0615: Nisin immunity protein [K20489]
- NJAUSS_0609: Lantibiotic transport ATP-binding protein SrtF [K20490]
- NJAUSS_0610: hypothetical protein [K20491]
- NJAUSS_0611: hypothetical protein [K20492]
- NJAUSS_0015: Signal transduction histidine kinase [K12296]
- NJAUSS_0011: Beta-lactamase class A [K01467; EC 3.5.2.6]
- NJAUSS_1558: sensor histidine kinase [K07778; EC 2.7.13.3]
- NJAUSS_1557: response regulator [K07693]
- NJAUSS_0398: Signal transduction histidine kinase [K11617; EC 2.7.13.3]
- NJAUSS_0399: response regulator [K11618]
- NJAUSS_0397: Protein LiaF [K11622]
- NJAUSS_0173: glutamine synthetase [K01915; EC 6.3.1.2]
- NJAUSS_1517: Acetyl-CoA acetyltransferase [K00626; EC 2.3.1.9]
- NJAUSS_0787: hypothetical protein [K10914]
- NJAUSS_1759: sensor histidine kinase [K07718; EC 2.7.13.3]
- NJAUSS_1758: response regulator [K07720]
- NJAUSS_1563: phosphotyrosine protein phosphatase [K25307; EC 3.1.3.48]

[Compounds on the reference map, across all species]
Oxygen; Orthophosphate; L-Glutamate; D-Glucose; Manganese; Oxaloacetate; Zinc cation; Succinate; L-Aspartate; L-Glutamine; Copper; Nitrite; D-Glucose 6-phosphate; Fumarate; (S)-Malate; Citrate; Acetoacetate; CO; Potassium cation; Nitrate; Hydrogen; Nickel; Magnesium cation; Ubiquinone; Nitric oxide; L-Noradrenaline; Nitrogen; L-Adrenaline; Menaquinone; L-Fucose; Trimethylamine N-oxide; Bacitracin; Tetrathionate; (3R)-3-Hydroxydodecanoyl-[acyl-carrier protein]; 2-Demethylmenaquinone; Fe-enterobactin; Vancomycin; Lead; Polymyxin B; N-(3-(S)-Hydroxybutyryl)homoserine lactone; 3-Hydroxy-palmitic acid methyl ester; Ramoplanin A2; Colistin sulfate; Fe3+; AI-2; 3',5'-Cyclic diGMP; CAI-1; 12-Methyltetradecanoic acid; cis-11-Methyl-2-dodecenoic acid; AIP-1; CSP; AIP-2; AIP-3; AIP-4; AgrD1 peptide

[Related pathways]
- Oxidative phosphorylation; Peptidoglycan biosynthesis; Nitrogen metabolism; Flagellar assembly; Bacterial secretion system
